AGORA2 Bacteroides vulgatus ERR2221259: Glutamate metabolism
Organism: Bacteroides vulgatus ERR2221259
9 reactions and 15 genes.

reaction | equation | compartment | EC | gene rule | PMID
glutamate racemase | D-Glutamate <=> L-glutamate | cytosol | 5.1.1.3 | ERR2221259.contigs.RAST.CDS.4435 | -
Glutamine Synthetase | ATP + L-glutamate + Ammonium => ADP + L-glutamine + H+ + phosphate | cytosol | 6.3.1.2 | (ERR2221259.contigs.RAST.CDS.3877 or ERR2221259.contigs.RAST.CDS.172 or ERR2221259.contigs.RAST.CDS.1528) or ERR2221259.contigs.RAST.CDS.302 | -
glutaminase | L-glutamine + H2O => L-glutamate + Ammonium | cytosol | 1.4.1.13, 1.4.7.1, 3.5.1.2, 3.5.1.38, 4.3.3.6, 6.3.4.2, 6.3.5.2, 6.3.5.4, 6.3.5.5 | (ERR2221259.contigs.RAST.CDS.418 or ERR2221259.contigs.RAST.CDS.1215) or ERR2221259.contigs.RAST.CDS.1968 | -
Glutamate Decarboxylase | L-glutamate + H+ => 4-Aminobutanoate + CO2 | cytosol | 4.1.1.15 | ERR2221259.contigs.RAST.CDS.1216 | -
glutamate dehydrogenase (NAD) | L-glutamate + H2O + NAD+ => 2-Oxoglutarate + H+ + NADH + Ammonium | cytosol | 1.4.1.4 | ERR2221259.contigs.RAST.CDS.2987 or ERR2221259.contigs.RAST.CDS.2994 | -
glutamate dehydrogenase (NADP) | L-glutamate + H2O + NADP+ <=> 2-Oxoglutarate + H+ + NADPH + Ammonium | cytosol | 1.4.1.4 | ERR2221259.contigs.RAST.CDS.2987 | -
L-Glutamate:NADP+ oxidoreductase (transaminating) | 2 L-glutamate + NADP+ <=> 2-Oxoglutarate + L-glutamine + H+ + NADPH | cytosol | 1.4.1.13 | ERR2221259.contigs.RAST.CDS.3869 and (ERR2221259.contigs.RAST.CDS.3503 or ERR2221259.contigs.RAST.CDS.3870) | -
1-pyrroline-5-carboxylate dehydrogenase | 1-Pyrroline-5-carboxylate + 2 H2O + NAD+ => L-glutamate + H+ + NADH | cytosol | 1.5.1.12 | ERR2221259.contigs.RAST.CDS.3738 | -
1-pyrroline-5-carboxylate dehydrogenase | L-Glutamate 5-semialdehyde + H2O + NAD+ => L-glutamate + 2 H+ + NADH | cytosol | 1.5.1.12 | ERR2221259.contigs.RAST.CDS.3738 | -